One subsystem of AGORA2 Acinetobacter baumannii Naval 78, a genome-scale metabolic model of Acinetobacter baumannii Naval 78, version 2.01: 10 reactions and 16 genes.

1. 4-hydroxy-tetrahydrodipicolinate synthase
   L-Aspartate 4-semialdehyde + Pyruvate <-> 4-hydroxy-tetrahydrodipicolinate + H2O + H+  (cytosol)
   Genes: 903936.3.103.peg or 903936.3.1169.peg or 903936.3.1324.peg

2. 4-hydroxy-tetrahydrodipicolinate reductase
   4-hydroxy-tetrahydrodipicolinate + H+ + NADH <-> H2O + NAD+ + 2,3,4,5-Tetrahydrodipicolinate  (cytosol)
   Genes: 903936.3.1347.peg

3. tetrahydrodipicolinate succinylase, EC 2.3.1.117
   H2O + Succinyl-CoA + 2,3,4,5-Tetrahydrodipicolinate -> CoA + N-Succinyl-2-L-amino-6-oxoheptanedioate  (cytosol)
   Genes: 903936.3.901.peg

4. succinyldiaminopimelate transaminase, EC 2.6.1.17
   2-Oxoglutarate + N-Succinyl-LL-2,6-diaminoheptanedioate <-> L-glutamate + N-Succinyl-2-L-amino-6-oxoheptanedioate  (cytosol)
   Genes: 903936.3.248_10.peg

5. Acetyl-L,L-diaminopimelate aminotransferase, EC 2.6.1.-
   2-Oxoglutarate + N6-Acetyl-LL-2,6-diaminoheptanedioate <-> N Acetyl L 2 amino 6 oxopimelate + L-glutamate  (cytosol)
   Genes: 903936.3.2426.peg or 903936.3.3001.peg or 903936.3.918.peg

6. N-acetyl-L,L-diaminopimelate deacetylase, EC 3.5.1.47
   H2O + N6-Acetyl-LL-2,6-diaminoheptanedioate <-> LL-2,6-Diaminoheptanedioate + Acetate  (cytosol)
   Genes: 903936.3.962_17.peg

7. diaminopimelate epimerase, EC 5.1.1.7
   LL-2,6-Diaminoheptanedioate <-> meso-2,6-Diaminoheptanedioate  (cytosol)
   Genes: ACINNAV78_RS09725

8. diaminopimelate decarboxylase, EC 4.1.1.20
   meso-2,6-Diaminoheptanedioate + H+ -> CO2 + L-lysine  (cytosol)
   Genes: 903936.3.1805_21.peg or 903936.3.1905_22.peg or 903936.3.3718_22.peg

9. Lysine 2,3-aminomutase (EC 5.4.3.2)
   L-lysine <-> (3S)-3,6-Diaminohexanoate  (cytosol)
   Genes: ACINNAV78_RS16015

10. succinyl-diaminopimelate desuccinylase, EC 3.5.1.18
   H2O + N-Succinyl-LL-2,6-diaminoheptanedioate -> LL-2,6-Diaminoheptanedioate + Succinate  (cytosol)
   Genes: 903936.3.1774.peg

Subsystem: Lysine metabolism